# De Novo Triacylglycerol Biosynthesis TG(24:1(15Z)/22:6(4Z,7Z,10Z,13Z,16Z,19Z)/22:2(13Z,16Z)) (SMP0024119, PW024994)

Organism: Homo sapiens
Category: Metabolic

## Description
A triglyceride (TG, triacylglycerol, TAG, or triacylglyceride) is an ester derived from glycerol and three fatty acids. Triglycerides are the main constituents of body fat in humans and other animals, as well as vegetable fat. They are also present in the blood to enable the bidirectional transference of adipose fat and blood glucose from the liver, and are a major component of human skin oils. (Wikipedia) De novo biosynthesis of triglycerides is also known as the phosphatidic acid pathway, and it is mainly associated with the liver and adipose tissue. All membrane-localized enzymes are coloured dark green in the image. First, dihydroxyacetone phosphate (or glycerone phosphate) from glycolysis is used by the cytosolic enzyme glycerol-3-phosphate dehydrogenase [NAD(+)] to synthesize sn-glycerol 3-phosphate. Second, the mitochondrial outer membrane enzyme glycerol-3-phosphate acyltransferase esterifies an acyl-group to the sn-1 position of sn-glycerol 3-phosphate to form 1-acyl-sn-glycerol 3-phosphate (lysophosphatidic acid or LPA). The next three steps are localized to the endoplasmic reticulum membrane. The enzyme 1-acyl-sn-glycerol-3-phosphate acyltransferase converts LPA into phosphatidic acid (1,2-diacyl-sn-glycerol 3-phosphate) by esterifying an acyl-group to the sn-2 position of the glycerol backbone. Next, magnesium-dependent phosphatidate phosphatase catalyzes the conversion of phosphatidic acid into diacylglycerol. Last, the enzyme diacylglycerol O-acyltransferase synthesizes triacylglycerol from diacylglycerol and a fatty acyl-CoA.

## Reactions and transport
1. NADH + Dihydroxyacetone phosphate + Hydrogen Ion => NAD + Glycerol 3-phosphate; catalyst: Glycerol-3-phosphate dehydrogenase [NAD(+)], cytoplasmic (GPD1)
2. Nervonoyl-CoA + Glycerol 3-phosphate => Coenzyme A + LPA(24:1(15Z)/0:0); catalyst: Glycerol-3-phosphate acyltransferase 1, mitochondrial (GPAM)
3. Docosahexaenoyl-CoA + LPA(24:1(15Z)/0:0) => Coenzyme A + PA(24:1(15Z)/22:6(4Z,7Z,10Z,13Z,16Z,19Z)); catalyst: 1-acyl-sn-glycerol-3-phosphate acyltransferase alpha (AGPAT1)
4. Water + PA(24:1(15Z)/22:6(4Z,7Z,10Z,13Z,16Z,19Z)) => DG(24:1(15Z)/22:6(4Z,7Z,10Z,13Z,16Z,19Z)/0:0) + Phosphate; catalyst: Phosphatidate phosphatase LPIN1 (LPIN1)
5. Docosadienoyl-CoA + DG(24:1(15Z)/22:6(4Z,7Z,10Z,13Z,16Z,19Z)/0:0) => Coenzyme A + TG(24:1(15Z)/22:6(4Z,7Z,10Z,13Z,16Z,19Z)/22:2(13Z,16Z)); catalyst: Diacylglycerol O-acyltransferase 1 (DGAT1)

## Linked pathways
Glycolysis via Dihydroxyacetone phosphate

## Proteins
Glycerol-3-phosphate acyltransferase 1, mitochondrial (GPAM, Q9HCL2); Glycerol-3-phosphate dehydrogenase [NAD(+)], cytoplasmic (GPD1, P21695); 1-acyl-sn-glycerol-3-phosphate acyltransferase alpha (AGPAT1, Q99943); Diacylglycerol O-acyltransferase 1 (DGAT1, O75907); Phosphatidate phosphatase LPIN1 (LPIN1, Q14693)

## Metabolites
Coenzyme A; DG(24:1(15Z)/22:6(4Z,7Z,10Z,13Z,16Z,19Z)/0:0); Dihydroxyacetone phosphate; Docosadienoyl-CoA; Docosahexaenoyl-CoA; Glycerol 3-phosphate; Hydrogen Ion; LPA(24:1(15Z)/0:0); NAD; NADH; Nervonoyl-CoA; PA(24:1(15Z)/22:6(4Z,7Z,10Z,13Z,16Z,19Z)); Phosphate; TG(24:1(15Z)/22:6(4Z,7Z,10Z,13Z,16Z,19Z)/22:2(13Z,16Z)); Water

## References
PMID 18238778, PMID 21873652, PMID 16214399, PMID 8944226, PMID 24549054, PMID 7772607, PMID 14702039, PMID 17974005